One subsystem of Prevotella_pallens_ATCC_700821 (opencobra/cobratoolbox), a genome-scale metabolic model of Prevotella pallens ATCC 700821: 8 reactions and 8 genes.

1. 3-deoxy-D-arabino-heptulosonate 7-phosphate synthetase, EC 2.5.1.54
   D-Erythrose 4-phosphate + H2O + Phosphoenolpyruvate -> 2-Dehydro-3-deoxy-D-arabino-heptonate 7-phosphate + phosphate  (cytosol)
   Genes: g.28900.CDS.660 and unknown genes

2. 3-dehydroquinate synthase, EC 4.2.3.4
   2-Dehydro-3-deoxy-D-arabino-heptonate 7-phosphate -> 3-Dehydroquinate + phosphate  (cytosol)
   Genes: g.28900.CDS.1866

3. 3-dehydroquinate dehydratase, irreversible, EC 4.2.1.10
   3-Dehydroquinate -> 3-Dehydroshikimate + H2O  (cytosol)
   Genes: g.28900.CDS.260

4. shikimate dehydrogenase, EC 1.1.1.25, 1.1.1.282
   3-Dehydroshikimate + H+ + NADPH <-> NADP+ + Shikimate  (cytosol)
   Genes: g.28900.CDS.1817

5. shikimate kinase, EC 2.7.1.71
   ATP + Shikimate -> ADP + H+ + Shikimate 5-phosphate  (cytosol)
   Genes: 997353.4.peg.1517

6. 3-phosphoshikimate 1-carboxyvinyltransferase, EC 2.5.1.19
   Phosphoenolpyruvate + Shikimate 5-phosphate <-> 5-O-(1-Carboxyvinyl)-3-phosphoshikimate + phosphate  (cytosol)
   Genes: 997353.4.peg.825

7. chorismate synthase, EC 4.2.3.5
   5-O-(1-Carboxyvinyl)-3-phosphoshikimate -> chorismate + phosphate  (cytosol)
   Genes: 997353.4.peg.1579

8. chorismate mutase, EC 5.4.99.5
   chorismate -> Prephenate  (cytosol)
   Genes: 997353.4.peg.903

Genes: 997353.4.peg.903, 997353.4.peg.1579, g.28900.CDS.660, g.28900.CDS.1866, g.28900.CDS.260, 997353.4.peg.825, g.28900.CDS.1817, 997353.4.peg.1517

Subsystem: Phenylalanine metabolism